Path2Models BMID000000141314: Toluene degradation
Organism: Vibrio cholerae serotype O1 (strain M66-2)
2 reactions and 3 genes.
The model assigns no subsystems; reactions are grouped by the KEGG pathway of their KEGG reaction, so a group may be only a fragment of its pathway. Arrows are two-way because the pipeline did not curate directions.

reaction | equation | compartment | EC | gene rule | PMID
MNXR15357_i: Toluene,NADPH:oxogen oxidoreductase (3-hydroxylating) | H2O + 3-phenylphenol + NADP(+) ⇌ H(+) + dioxygen + NADPH + toluene | intracellular | 1.14.13.- | VCM66_1762 | -
MNXR18706_i: R09226 | H2O + 4-methyl-3-oxoadipate-enol-lactone ⇌ H(+) + 4-methyl-3-oxoadipate | intracellular | 3.1.1.-, 3.1.1.24 | MetaCyc_GJAW_525_MONOMER or MetaCyc_GJAW_1728_MONOMER | -

Genes: VCM66_1762, MetaCyc_GJAW_525_MONOMER, MetaCyc_GJAW_1728_MONOMER